One subsystem of blankName (saracardoso/Metabolic_Models), a genome-scale metabolic model of Homo sapiens: 14 reactions and 4 genes.

1. MAR07662, EC 3.5.1.12
   biocytin + H2O => biotin + lysine  (nucleus)
   Genes: BTD Closed in the default model.

2. MAR07663, EC 3.5.1.12
   biocytin + H2O => biotin + lysine  (extracellular)
   Genes: BTD Closed in the default model.

3. MAR07661, EC 3.5.1.12
   biocytin + H2O => biotin + lysine  (cytosol)
   Genes: BTD Closed in the default model.

4. MAR07668, EC 6.3.4.9, 6.3.4.10, 6.3.4.11, 6.3.4.15
   ATP + biotin + H+ => biotinyl-5-AMP + PPi  (cytosol)
   Genes: HLCS Closed in the default model.

5. MAR07670, EC 6.3.4.9, 6.3.4.10, 6.3.4.11, 6.3.4.15
   apoC-lys + biotinyl-5-AMP => AMP + apoC-lys_btn + H+  (cytosol)
   Genes: HLCS Closed in the default model.

6. MAR07671, EC 3.4.-.-
   apoC-lys_btn + H2O => MAM00185c + biocytin  (cytosol) Closed in the default model.

7. MAR07669
   MAM00185c + lysine => apoC-lys + H+ + H2O  (cytosol) Closed in the default model.

8. MAR07672, EC 6.3.4.14
   apoC-lys_btn + ATP + HCO3- => ADP + carboxybiotin-carboxyl-carrier + H+ + Pi  (cytosol)
   Genes: ACACB or ACACA Closed in the default model.

9. MAR07673, EC 6.4.1.2
   acetyl-CoA + carboxybiotin-carboxyl-carrier => apoC-lys_btn + malonyl-CoA  (cytosol)
   Genes: ACACB or ACACA Closed in the default model.

10. Apocarboxylase Formation, Mitochondrial
   lysine + MAM00185m => H+ + H2O + apoC-lys  (mitochondria) Closed in the default model.

11. Holocarboxylase Synthestase (Biotin Protein Ligase), Mitochondrial, EC 3.5.1.12
   apoC-lys + biotinyl-5-AMP => AMP + H+ + apoC-lys_btn  (mitochondria)
   Genes: HLCS Closed in the default model.

12. Proteolysis of ApoC-Lys-Biotin, Mitochondrial
   H2O + apoC-lys_btn => MAM00185m + biocytin  (mitochondria) Closed in the default model.

13. Biotinidase (Biotin), Mitochondrial, EC 3.5.1.12
   H2O + biocytin => lysine + biotin  (mitochondria)
   Genes: BTD
   Evidence: PMID 12459313, 15059618 Closed in the default model.

14. Biotin-[Acetyl Coenzyme A-Carboxylase] Ligase, Mitochondrial, EC 6.3.4.15
   ATP + H+ + biotin => PPi + biotinyl-5-AMP  (mitochondria)
   Genes: HLCS
   Evidence: PMID 12459313, 7842009 Closed in the default model.

Subsystem: Biotin metabolism